One subsystem of 195.3313 (emmamglass/PATHGENN), a genome-scale metabolic model of Campylobacter coli: 19 reactions and 22 genes.
The model file names no subsystems; reactions are grouped by the subsystem or pathway that their identifiers have in BiGG, VMH, KEGG or MetaCyc, so a group may be only a fragment of its pathway.
Gene identifiers with a prefix, such as ccoo:ATE51_01298, appear to be sequence matches in KEGG and can belong to other species.

1. sedoheptulose 7-phosphate isomerase, EC 5.3.1.28
   Sedoheptulose7-phosphate <-> D-Glycero-D-manno-heptose7-phosphate  (cytosol)
   Genes: ccoo:ATE51_01298

2. D-glycero-D-manno-heptose 7-phosphate kinase, EC 2.7.1.167
   D-Glycero-D-manno-heptose7-phosphate + ATP <-> D-Glycero-D-manno-heptose1-7-bisphosphate + ADP + H+  (cytosol)
   Genes: ccoo:ATE51_01296

3. D-Glycero-Beta-D-Manno-Heptose 1,7-Bisphosphate 7-Phosphohydrolase, EC 3.1.3.82
   H2O + D-Glycero-D-manno-heptose1-7-bisphosphate <-> Phosphate + D-Glycero-D-manno-heptose1-phosphate  (cytosol)
   Genes: ccoo:ATE51_01292

4. D-glycero-D-manno-hepose 1-phosphate adenyltransferase, EC 2.7.7.70
   D-Glycero-D-manno-heptose1-phosphate + ATP -> PPi + ADP-D-glycero-D-manno-heptose  (cytosol)
   Genes: ccoo:ATE51_01296

5. ADP-D-glycero-D-manno-heptose 6-epimerase, EC 5.1.3.20
   ADP-D-glycero-D-manno-heptose <-> ADP-L-glycero-D-manno-heptose  (cytosol)
   Genes: ccoo:ATE51_01294

6. D-glycero-alpha-D-manno-heptose 7-phosphate aldose-ketose-isomerase, EC 5.3.1.28
   Sedoheptulose7-phosphate <-> (5R)-5-[(1R)-1-hydroxy-2-(phosphonatooxy)ethyl]-alpha-D-lyxopyranose  (cytosol)
   Genes: ccoo:ATE51_01298

7. D-Glycero-Alpha-D-Manno-Heptose 1,7-Bisphosphate 7-Phosphohydrolase, EC 3.1.3.83
   (5R)-5-[(1R)-1-hydroxy-2-(phosphonatooxy)ethyl]-1-O-phosphonato-alpha-D-lyxopyranose + H2O <-> 1-O-phosphonato-D-glycero-alpha-D-manno-heptopyranose + Phosphate  (cytosol)
   Genes: ccoo:ATE51_01292

8. 2-Dehydro-3-deoxy-D-octonate-8-phosphate, EC 2.5.1.55, 4.1.2.16
   D-Arabinose5-phosphate + H2O + Phosphoenolpyruvate -> Phosphate + 3-Deoxy-D-manno-octulosonate8-phosphate  (cytosol)
   Genes: ccc:G157_06720

9. 3-Deoxy-Manno-Octulosonate-8-Phosphatase, EC 3.1.3.45
   3-Deoxy-D-manno-octulosonate8-phosphate + H2O -> Phosphate + KDO  (cytosol)
   Genes: era:ERE_05920 or ccc:G157_05525

10. CTP:3-deoxy-D-manno-octulosonate cytidylyltransferase, EC 2.7.7.38
   KDO + CTP -> CMP-KDO + PPi + H+  (cytosol)
   Genes: lyj:FKV23_08795 or cjer:H730_04965

11. Cmp-3-Deoxy-D-Manno-Oct-2-Ulosonate:(Kdo)-Lipid Iva 3-Deoxy-D-Manno-Oct-2-Ulosonate Transferase, EC 2.4.99.13
   CMP-KDO + KDO-lipid IV(A) <-> kdo2-lipid iva + CMP + H+  (cytosol)
   Genes: ccf:YSQ_05815 or hhl:Halha_2401 or ntn:D5366_02860

12. LAUROYLACYLTRAN-RXN, EC 2.3.1.-, 2.3.1.241
   kdo2-lipid iva + Dodecanoyl-ACP <-> Lauroyl-KDO2-lipid IV(A) + ACP  (cytosol)
   Genes: ccc:G157_03265

13. (3R)-3-Hydroxymyristoyl-[Acyl-Carrier Protein]:Udp-3-O-[(3R)-3-Hydroxymyristoyl]-Alpha-D-Glucosamine N-Acetyltransferase, EC 2.3.1.191
   UDP-2,3-bis(3-hydroxytetradecanoyl)glucosamine + ACP <-> UDP-3-O-(beta-hydroxymyristoyl)-D-glucosamine + HMA  (cytosol)
   Genes: ccol:BN865_08510 or xne:XNC1_0133

14. LpxC deacetylase, EC 3.5.1.108
   UDP-3-O-(beta-hydroxymyristoyl)-N-acetylglucosamine + H2O <-> Acetate + UDP-3-O-(beta-hydroxymyristoyl)-D-glucosamine  (cytosol)
   Genes: bhp:BHAMNSH16_10135 or ccc:G157_08025

15. (R)-3-Hydroxytetradecanoly-[Acyl-Carrier-Protein]:Udp-N-Acetyl-Glucosamine 3-O-(3-Hydroxytetradecanoyl)Transferase, EC 2.3.1.129
   UDP-N-acetylglucosamine + H+ + HMA <-> UDP-3-O-(beta-hydroxymyristoyl)-N-acetylglucosamine + ACP  (cytosol)
   Genes: ccc:G157_07375

16. Cmp-3-Deoxy-D-Manno-Oct-2-Ulosonate:Lipid Iva 3-Deoxy-D-Manno-Oct-2-Ulosonate Transferase, EC 2.4.99.12
   Lipid IV(A) + CMP-KDO <-> KDO-lipid IV(A) + CMP + H+  (cytosol)
   Genes: ccf:YSQ_05815 or hhl:Halha_2401 or ntn:D5366_02860

17. Udp-2,3-Diacylglucosamine Pyrophosphatase, EC 3.6.1.54
   H2O + UDP-2,3-bis(3-hydroxytetradecanoyl)glucosamine -> 2 H+ + UMP + Lipid X  (cytosol)
   Genes: ccc:G157_07270

18. Udp-2,3-Bis(3-Hydroxytetradecanoyl)Glucosamine:2,3-Bis-(3-Hydroxytetradecanoyl)-Alpha-D-Glucosaminyl-1-Phosphate 2,3-Bis(3-Hydroxytetradecanoyl)-Glucosaminyltransferase, EC 2.4.1.182
   UDP-2,3-bis(3-hydroxytetradecanoyl)glucosamine + Lipid X <-> Lipid A disaccharide + UDP  (cytosol)
   Genes: ccc:G157_07260 or bacc:BRDCF_p905

19. Lipid-A 4'-Kinase, EC 2.7.1.130
   ATP + Lipid A disaccharide <-> ADP + H+ + Lipid IV(A)  (cytosol)
   Genes: ccc:G157_04845

Genes: ccc:G157_07260, bacc:BRDCF_p905, ccc:G157_03265, bhp:BHAMNSH16_10135, ccc:G157_08025, ccf:YSQ_05815, hhl:Halha_2401, ntn:D5366_02860, ccoo:ATE51_01294, ccol:BN865_08510, xne:XNC1_0133, lyj:FKV23_08795, cjer:H730_04965, ccoo:ATE51_01296, ccoo:ATE51_01298, ccoo:ATE51_01292, era:ERE_05920, ccc:G157_05525, ccc:G157_06720, ccc:G157_07375, ccc:G157_04845, ccc:G157_07270

Subsystem: Lipopolysaccharide biosynthesis